Propanoate metabolism in Methanococcus maripaludis S2
Subsystem of 2014_05_05_model (marichards/methanococcus), a genome-scale metabolic model of Methanococcus maripaludis S2. It holds 4 reactions and 1 gene.
The model file names no subsystems; reactions are grouped by the subsystem or pathway that their identifiers have in BiGG, VMH, KEGG or MetaCyc, so a group may be only a fragment of its pathway.

1. Propinol adenylate:CoA ligase (AMP-forming), EC 6.2.1.1, 6.2.1.17
   CoA + Propionyladenylate -> AMP + Propionyl-CoA  (cytosol)
   Genes: fig|267377.1.peg.148

2. Propanoate:CoA ligase (ADP-forming), EC 6.2.1.13
   CoA + ATP + Propionate <-> Phosphate + ADP + Propionyl-CoA  (cytosol)
   Genes: unknown gene and fig|267377.1.peg.148

3. Propanoate:CoA ligase (AMP-forming), EC 6.2.1.1, 6.2.1.17
   PPi + Propionyladenylate -> H + ATP + Propionate  (cytosol)
   Genes: fig|267377.1.peg.148

4. Malonyl-CoA:pyruvate carboxyltransferase, EC 2.1.3.1
   Acetyl-CoA + Oxaloacetate -> Pyruvate + Malonyl-CoA  (cytosol)
   Genes: unknown gene